2014_05_05_model (marichards/methanococcus): Alanine, aspartate and glutamate metabolism
Organism: Methanococcus maripaludis S2
8 reactions and 11 genes.
The model file names no subsystems; reactions are grouped by the subsystem or pathway that their identifiers have in BiGG, VMH, KEGG or MetaCyc, so a group may be only a fragment of its pathway.

1. L-Citrulline:L-aspartate ligase (AMP-forming) (rxn01434_c0), EC 6.3.4.5
   ATP + L-Aspartate + Citrulline ⇌ L-Argininosuccinate + PPi + AMP  (cytosol)
   Genes: fig|267377.1.peg.73

2. N-(L-Argininosuccinate) arginie-lyase (rxn00802_c0), EC 4.3.2.1
   L-Argininosuccinate ⇌ Fumarate + L-Arginine  (cytosol)
   Genes: fig|267377.1.peg.13

3. L-Alanine:NAD+ oxidoreductase (deaminating) (rxn00278_c0), EC 1.4.1.1
   H2O + L-Alanine + NAD ⇌ H + NADH + NH3 + Pyruvate  (cytosol)
   Genes: fig|267377.1.peg.1513

4. L-Glutamate:ammonia ligase (ADP-forming) (rxn00187_c0), EC 6.3.1.2
   ATP + NH3 + L-Glutamate → H + Phosphate + ADP + L-Glutamine  (cytosol)
   Genes: fig|267377.1.peg.1206

5. L-Glutamine:D-fructose-6-phosphate aminotransferase (hexose (rxn00555_c0), EC 2.6.1.16
   D-fructose-6-phosphate + L-Glutamine ⇌ L-Glutamate + D-Glucosamine_phosphate  (cytosol)
   Genes: fig|267377.1.peg.1680

6. L-Aspartate:2-oxoglutarate aminotransferase (rxn00260_c0), EC 2.6.1.1
   L-Aspartate + 2-Oxoglutarate ⇌ Oxaloacetate + L-Glutamate  (cytosol)
   Genes: fig|267377.1.peg.1396 or fig|267377.1.peg.1216 or fig|267377.1.peg.1072

7. L-Glutamate:NADP+ oxidoreductase (transaminating) (rxn00085_c0), EC 1.4.1.13
   NADP + 2 L-Glutamate ⇌ H + NADPH + L-Glutamine + 2-Oxoglutarate  (cytosol)
   Genes: (fig|267377.1.peg.81 or fig|267377.1.peg.496) and unknown gene

8. L-aspartate:L-glutamine amido-ligase (AMP-forming) (rxn00416_c0), EC 6.3.5.4
   H2O + ATP + L-Aspartate + L-Glutamine → PPi + L-Glutamate + AMP + L-Asparagine  (cytosol)
   Genes: fig|267377.1.peg.918

Genes: fig|267377.1.peg.13, fig|267377.1.peg.1206, fig|267377.1.peg.1680, fig|267377.1.peg.1396, fig|267377.1.peg.1216, fig|267377.1.peg.1072, fig|267377.1.peg.73, fig|267377.1.peg.81, fig|267377.1.peg.496, fig|267377.1.peg.1513, fig|267377.1.peg.918